# Acarbose and validamycin biosynthesis - Streptococcus suis 05ZYH33 (serotype 2)
KEGG pathway ssu00525
Organism: Streptococcus suis 05ZYH33 (serotype 2) (Prokaryotes > Bacteria > Bacilli > Streptococcus)
The steps and any description are KEGG's general ones. This genome's genes are matched to them by orthology.
Class: Metabolism > Biosynthesis of other secondary metabolites

Reactions:
* D-Glucose 1-phosphate => dTDP-glucose. dTTP + D-Glucose 1-phosphate <=> Diphosphate + dTDP-glucose (R02328, EC 2.7.7.24). Catalysed by glucose-1-phosphate thymidylyltransferase: SSU05_1301.
* dTDP-glucose => dTDP-4-oxo-6-deoxy-D-glucose. dTDP-glucose <=> dTDP-4-oxo-6-deoxy-D-glucose + H2O (R06513, EC 4.2.1.46). Catalysed by dTDP-glucose 4,6-dehydratase: SSU05_1298.

Compounds on the reference map, across all species:
D-Glucose 1-phosphate; dTDP-glucose; dTDP-4-amino-4,6-dideoxy-D-glucose; Acarbose; dTDP-4-oxo-6-deoxy-D-glucose; Validamycin A; 2-epi-5-epi-Valiolone; 2-epi-5-epi-Valiolone 7-phosphate; 5-epi-Valiolone 7-phosphate; 5-epi-Valiolone; 2-Keto-5-epi-valiolone; Valienone; Valienone 7-phosphate; Salbostatin; Cetoniacytone A; Validoxylamine A; alpha-D-Sedoheptulopyranose 7-phosphate; Acarbose 7IV-phosphate; 5-epi-Valiolol 7-phosphate; 1-epi-Valienol 7-phosphate; 1,7-Diphospho-1-epi-valienol; NDP-1-epi-valienol 7-phosphate; dTDP-acarviose-7-phosphate; 1-epi-Valienol 1-phosphate; NDP-1-epi-valienol; Salbostatin 6'-phosphate; Validamine 7-phosphate; Validone 7-phosphate; Validoxylamine A 7'-phosphate; 2-Amino-5-epi-valiolone; 2-Aminovalienone; Cetoniacytone B; Validamycin B; Valienol 1-phosphate; GDP-valienol; Valienol 7-phosphate

Related pathways:
* Pentose phosphate pathway; Amino sugar and nucleotide sugar metabolism
